A KEGG organism pathway
Organism: Haloquadratum walsbyi DSM 16790 (Prokaryotes > Archaea > Methanobacteriota > Haloquadratum)
Derived from the reference map by orthology, which does not show that the pathway is active here.

## Reactions
  UDP-glucose => UDP-6-sulfoquinovose. UDP-glucose + Sulfite <=> UDP-6-sulfoquinovose + H2O (R05775, EC 3.13.1.1). Catalysed by UDP-sulfoquinovose synthase: sqdB (HQ_2984A).
  (2R)-3-Sulfolactate <=> 3-Sulfopyruvate. (2R)-3-Sulfolactate + NAD+ <=> 3-Sulfopyruvate + NADH + H+ (R07136, EC 1.1.1.37). Catalysed by malate dehydrogenase: mdh (HQ_3459A).

The pathway described above: Sulfoquinovose metabolism - Haloquadratum walsbyi DSM 16790
KEGG pathway hwa00566
